Lactobacillus reuteri DSM 20016 (Tjmoutinho/Lactobacillus): Peptidoglycan biosynthesis
Organism: Limosilactobacillus reuteri subsp. reuteri JCM 1112 = DSM 20016
7 reactions and 4 genes.
The model file names no subsystems; reactions are grouped by the subsystem or pathway that their identifiers have in BiGG, VMH, KEGG or MetaCyc, so a group may be only a fragment of its pathway.

- ATP + L-Lysine + UDP-N-acetylmuramoyl-L-alanyl-D-glutamate <=> ADP + Phosphate + H+ + UDP-N-acetylmuramoyl-L-alanyl-D-glutamyl-L-lysine in the cytosol. UDP-N-acetylmuramoyl-L-alanyl-D-glutamate:L-lysine gamma-ligase (ADP-forming) (EC 6.3.2.7), encoded by 557436_._17_._peg_._77.
- H2O + Bactoprenyl diphosphate => Phosphate + 2 H+ + Undecaprenylphosphate in the cytosol. Undecaprenyl-diphosphate phosphohydrolase (EC 3.6.1.27), no gene assigned.
- Undecaprenylphosphate + UDPMurAc(oyl-L-Ala-D-gamma-Glu-L-Lys-D-Ala-D-Ala) <=> UMP + MurAc(oyl-L-Ala-D-gamma-Glu-L-Lys-D-Ala-D-Ala)-diphospho- undecaprenol in the cytosol. UDPMurAc(oyl-L-Ala-D-gamma-Glu-L-Lys-D-Ala-D-Ala):undecaprenyl-phosphate phospho-N-acetylmuramoyl-pentapeptide-transferase (EC 2.7.8.13), encoded by 557436_._17_._peg_._660.
- Undecaprenylphosphate + UDP-N-acetylmuramoyl-L-alanyl-D-glutamyl-6-carboxy-L-lysyl-D-alanyl- D-alanine <=> UMP + Undecaprenyl-diphospho-N-acetylmuramoyl-L-alanyl-D-glutamyl-meso-2-6-diaminopimeloyl-D-alanyl-D-alanine in the cytosol. UDP-N-acetylmuramoyl-L-alanyl-gamma-D-glutamyl-meso-2,6-diaminopimeloyl-D-alanyl-D-alanine:undecaprenyl-phosphate phospho-N-acetylmuramoyl-pentapeptide-transferase (EC 2.7.8.13), encoded by 557436_._17_._peg_._660.
- UDP-N-acetylglucosamine + Undecaprenyl-diphospho-N-acetylmuramoyl-L-alanyl-D-glutamyl-meso-2-6-diaminopimeloyl-D-alanyl-D-alanine <=> UDP + Undecaprenyl-diphospho-N-acetylmuramoyl--N-acetylglucosamine-L-ala-D-glu-meso-2-6-diaminopimeloyl-D-ala-D-ala in the cytosol. UDP-N-acetyl-D-glucosamine:undecaprenyl-diphospho-N-acetylmuramoyl-L-alanyl-gamma-D-glutamyl-meso-2,6-diaminopimeloyl-D-alanyl-D-alanine 4-beta-N-acetylglucosaminlytransferase (EC 2.4.1.227), encoded by 557436_._17_._peg_._662.
- UDP-N-acetylglucosamine + MurAc(oyl-L-Ala-D-gamma-Glu-L-Lys-D-Ala-D-Ala)-diphospho- undecaprenol <=> UDP + Undecaprenyl-diphospho-N-acetylmuramoyl-(N-acetylglucosamine)-L-alanyl-gamma-D-glutamyl-L-lysyl-D-alanyl-D-alanine in the cytosol. UDP-N-acetyl-D-glucosamine:N-acetyl-alpha-D-muramyl(oyl-L-Ala-gamma-D-Glu-L-Lys-D-Ala-D-Ala)-diphosphoundecaprenol 4-beta-N-acetylglucosaminlytransferase (EC 2.4.1.227), encoded by 557436_._17_._peg_._662.
- ATP + NH3 + Undecaprenyl-diphospho-N-acetylmuramoyl-(N-acetylglucosamine)-L-alanyl-gamma-D-glutamyl-L-lysyl-D-alanyl-D-alanine => ADP + Phosphate + H+ + Undecaprenyl-diphospho-N-acetylmuramoyl-(N-acetylglucosamine)-L-alanyl-D-isoglutaminyl-L-lysyl-D-alanyl-D-alanine in the cytosol. Undecaprenyl-diphospho-N-acetylmuramoyl-(N-acetylglucosamine)-L-alanyl-gamma-D-glutamyl-L-lysyl-D-alanyl-D-alanine:ammonia ligase (ADP-forming) (EC 6.3.5.-), encoded by 557436_._17_._peg_._70.

Genes: 557436_._17_._peg_._662, 557436_._17_._peg_._660, 557436_._17_._peg_._77, 557436_._17_._peg_._70